Pathway: Fructose and mannose metabolism - Legionella pneumophila Lens (serogroup 1)
KEGG pathway lpf00051
Organism: Legionella pneumophila Lens (serogroup 1) (Prokaryotes > Bacteria > other Gammaproteobacteria > Legionella)
Genes are placed on KEGG's reference pathway by orthology. The organism may not use every step.
Class: Metabolism > Carbohydrate metabolism

[GDP-Man biosynthesis, Fru-6P => GDP-Man (module M01000, complete in this genome)]
1. D-Fructose 6-phosphate <=> D-Mannose 6-phosphate. D-Mannose 6-phosphate <=> D-Fructose 6-phosphate (R00772, EC 5.3.1.8). Catalysed by mannose-1-phosphate guanylyltransferase / mannose-6-phosphate isomerase: lpl2800.
2. D-Mannose 6-phosphate <=> D-Mannose 1-phosphate (R01818, EC 5.4.2.8). Catalysed by phosphomannomutase: algC (lpl2406).
3. D-Mannose 1-phosphate => GDP-mannose. GTP + D-Mannose 1-phosphate <=> Diphosphate + GDP-mannose (R00885, EC 2.7.7.13). Catalysed by mannose-1-phosphate guanylyltransferase / mannose-6-phosphate isomerase: lpl2800.

[Further reactions]
- D-Fructose 6-phosphate => D-Fructose 1,6-bisphosphate. ATP + D-Fructose 6-phosphate <=> ADP + D-Fructose 1,6-bisphosphate (R00756, EC 2.7.1.11). Catalysed by ATP-dependent phosphofructokinase / diphosphate-dependent phosphofructokinase: pfp (lpl1877).
- D-Fructose 6-phosphate <=> D-Fructose 1,6-bisphosphate. Diphosphate + D-Fructose 6-phosphate <=> Orthophosphate + D-Fructose 1,6-bisphosphate (R00764, EC 2.7.1.90). Catalysed by ATP-dependent phosphofructokinase / diphosphate-dependent phosphofructokinase: pfp.
- D-Fructose 1,6-bisphosphate <=> D-Glyceraldehyde 3-phosphate. D-Fructose 1,6-bisphosphate <=> Glycerone phosphate + D-Glyceraldehyde 3-phosphate (R01068, EC 4.1.2.13). Catalysed by fructose-bisphosphate aldolase, class I: lpl0511.
- D-Glyceraldehyde 3-phosphate <=> Glycerone phosphate (R01015, EC 5.3.1.1). Catalysed by triosephosphate isomerase (TIM): tpi (lpl2707).
- D-Fructose 1-phosphate <=> Glycerone phosphate + D-Glyceraldehyde (R02568, EC 4.1.2.13). Catalysed by fructose-bisphosphate aldolase, class I: lpl0511.

[Modules complete in this genome]
- GDP-Man biosynthesis, Fru-6P => GDP-Man (M01000)
